One subsystem of C_beijerinckii_13821 (DriesClose/Validation-PaRMMoSaHN), a genome-scale metabolic model of an organism or community that the file does not name: 7 reactions and 1 gene.

- H2O + Acetamide → NH3 + Acetate in the cytosol. Acetamide amidohydrolase (EC 3.5.1.4), encoded by EGBHEG_01880.
- H2O + H+ + 2-Phenylacetamide → NH3 + PACT in the cytosol. 2-phenylacetamide amidohydrolase (EC 3.5.1.4), encoded by EGBHEG_01880.
- H2O + Indole-3-acetamide → NH3 + Indoleacetate in the cytosol. Indole-3-acetamide amidohydrolase (EC 3.5.1.4), encoded by EGBHEG_01880.
- H2O + 4-Guanidinobutanamide → NH3 + 4-Guanidinobutanoate in the cytosol. 4-Guanidinobutanamide amidohydrolase (EC 3.5.1.4), encoded by EGBHEG_01880.
- H2O + Acrylamide → NH3 + Acrylate in the cytosol. AMID5 (EC 3.5.1.4), encoded by EGBHEG_01880.
- H2O + Benzamide → NH3 + Benzoate in the cytosol. Acylamide aminohydrolase (EC 3.5.1.4), encoded by EGBHEG_01880.
- H2O + Monocarboxylic acid amide → NH3 + Carboxylic acid in the cytosol. Monocarboxylic acid amide amidohydrolase (EC 3.5.1.4), encoded by EGBHEG_01880.

Subsystem: indole-3-acetate biosynthesis III (bacteria)